Reactions with no subsystem in Zymomonas mobilis subsp. mobilis ZM4 = ATCC 31821 (part 1 of 2)
Subsystem of Zymomonas mobilis subsp. mobilis ZM4 (ModelSEED/ProjectNotebooks), a genome-scale metabolic model of Zymomonas mobilis subsp. mobilis ZM4 = ATCC 31821. It holds 258 reactions and 176 genes.

- Cystathionine + H2O -> Homocysteine + Pyruvate + NH3 in the cytosol. Cystathionine L-homocysteine-lyase (deaminating) (EC 4.4.1.8), encoded by peg_823.
- TPP + ALCTT <-> 2-Hydroxyethyl-ThPP + Pyruvate in the cytosol. 2-Acetolactate pyruvate-lyase (carboxylating) (EC 2.2.1.6), encoded by peg_45 and peg_44.
- 2-Hydroxyethyl-ThPP + 2-Oxobutyrate <-> TPP + 2-Aceto-2-hydroxybutanoate in the cytosol. (S)-2-Aceto-2-hydroxybutanoate pyruvate-lyase (carboxylating) (EC 2.2.1.6), encoded by peg_45 and peg_44.
- 5.20996e-06 5-Methyltetrahydrofolate + 3.21316e-06 NADP + 6.57722e-06 GMP + 3.15338e-05 Peptidoglycan polymer (n subunits) + 3.11643e-06 CoA + 4.2517e-05 Fe2+ + 5.37461e-06 Tetrahydrofolate + 5.0551e-06 10-Formyltetrahydrofolate + 3.39167e-06 2-Demethylmenaquinone 8 + 1.49844e-05 core oligosaccharide lipid A + 4.2517e-05 fe3 + 1.73853e-05 Dianteisoheptadecanoylphosphatidylethanolamine + 3.77929e-05 Cu2+ + 3.32535e-06 Menaquinone 8 + 3.663e-05 Zn2+ + 3.04081e-06 FAD + 5.39898e-06 GDP + 5.95238e-05 Ca2+ + 8.89047e-06 Isoheptadecanoylcardiolipin (B. subtilis) + 4.96032e-06 CTP + 5.9673e-06 S-Adenosyl-L-methionine + 6.76407e-05 Bactoprenyl diphosphate + 6.88137e-06 AMP + 7.39426e-06 CMP + 5.62873e-06 TPP + 8.54993e-06 Stearoylcardiolipin (B. subtilis) + 6.80272e-05 Cl- + 40 ATP + 1.50789e-06 Calomide + 1.60875e-05 Spermidine + 9.67867e-06 Pyridoxal phosphate + 8.89047e-06 Anteisoheptadecanoylcardiolipin (B. subtilis) + 6.10501e-05 K+ + 9.92063e-05 Mg + 5.93754e-06 CDP + 4.03551e-05 Co2+ + 4.57875e-06 GTP + 4.329e-05 Mn2+ + 6.33232e-06 Riboflavin + 1.67336e-05 phosphatidylethanolamine dioctadecanoyl + 1.35281e-05 PPi + 3.5966e-06 NAD + 0.025 DNA + 6.66933e-06 ACP + 1.73853e-05 Diisoheptadecanoylphosphatidylethanolamine + 0.5 Protein + 2.48016e-05 Sulfate + 40 H2O + 3.27955e-06 Ubiquinone-8 + 0.05 mRNA -> 40 H+ + 6.66933e-06 apo-ACP + 1.50789e-06 Dimethylbenzimidazole + 1.50789e-06 Cobinamide + 40 Phosphate + Biomass + 40 ADP + 3.15338e-05 Peptidoglycan polymer (n-1 subunits) in the cytosol. Biomass, encoded by BOF.
- Undecaprenyl-diphospho-N-acetylmuramoyl--N-acetylglucosamine-L-ala-D-glu-meso-2-6-diaminopimeloyl-D-ala-D-ala + Peptidoglycan polymer (n-1 subunits) <-> Bactoprenyl diphosphate + Peptidoglycan polymer (n subunits) in the cytosol. Peptidoglycan subunit synthesis, encoded by peg_693 or peg_995.
- H2O + AIR <-> 2 H+ + Phosphate + Glycolaldehyde + Toxopyrimidine + 0.5 O2 in the cytosol. 4-amino-5-hydroxymethyl-2-methylpyrimidine synthetase, encoded by peg_668.
- H2O + Glycerophosphoglycerol <-> Glycerol + Glycerol-3-phosphate in the cytosol. Glycerophosphodiester phosphodiesterase (Glycerophosphoglycerol) (EC 3.1.4.46), encoded by peg_664 and peg_666.
- CDP-1,2-dihexadec-9-enoylglycerol + Glycerol-3-phosphate <-> CMP + Phosphatidylglycerophosphate dihexadec-9-enoyl in the cytosol. Phosphatidylglycerol synthase (n-C16:1) (EC 2.7.8.5), encoded by peg_592.
- Glycerol-3-phosphate + CDP-1,2-dihexadecanoylglycerol <-> Phosphatidylglycerophosphate dihexadecanoyl + CMP in the cytosol. Phosphatidylglycerol synthase (n-C16:0) (EC 2.7.8.5), encoded by peg_592.
- CDP-1,2-dioctadec-11-enoylglycerol + Glycerol-3-phosphate <-> CMP + Phosphatidylglycerophosphate dioctadec-11-enoyl in the cytosol. Phosphatidylglycerol synthase (n-C18:1) (EC 2.7.8.5), encoded by peg_592.
- CDP-1,2-dioctadecanoylglycerol + Glycerol-3-phosphate <-> Phosphatidylglycerophosphate dioctadecanoyl + CMP in the cytosol. Phosphatidylglycerol synthase (n-C18:0) (EC 2.7.8.5), encoded by peg_592.
- Phosphatidylglycerophosphate dioctadecanoyl + H2O -> H+ + Phosphate + Phosphatidylglycerol dioctadecanoyl in the cytosol. phosphatidylglycerol phosphate phosphatase (n-C18:0) (EC 3.1.3.27), encoded by GAP.
- 2 Phosphatidylglycerol dioctadecanoyl <-> Glycerol + Stearoylcardiolipin (B. subtilis) in the cytosol. stearoyl-cardiolipin synthase, encoded by peg_810.
- 2 Diisohexadecanoylphosphatidylglycerol <-> Isohexadecanoylcardiolipin (B. subtilis) + Glycerol in the cytosol. isohexadecanoyl-cardiolipin synthase, encoded by peg_810.
- 2 Dianteisopentadecanoylphosphatidylglycerol <-> Glycerol + Anteisopentadecanoylcardiolipin (B. subtilis) in the cytosol. anteisopentadecanoyl-cardiolipin synthase, encoded by peg_810.
- 2 Diisopentadecanoylphosphatidylglycerol <-> Isopentadecanoylcardiolipin (B. subtilis) + Glycerol in the cytosol. isopentadecanoyl-cardiolipin synthase, encoded by peg_810.
- 2 Phosphatidylglycerol ditetradecanoyl <-> Myristoylcardiolipin (B. subtilis) + Glycerol in the cytosol. myristoyl-cardiolipin synthase, encoded by peg_810.
- 2 Phosphatidylglycerol dihexadecanoyl <-> Palmitoylcardiolipin (B. subtilis) + Glycerol in the cytosol. palmitoyl-cardiolipin synthase, encoded by peg_810.
- 2 Diisotetradecanoylphosphatidylglycerol <-> Isotetradecanoylcardiolipin (B. subtilis) + Glycerol in the cytosol. isotetradecanoyl-cardiolipin synthase, encoded by peg_810.
- 2 Dianteisoheptadecanoylphosphatidylglycerol <-> Glycerol + Anteisoheptadecanoylcardiolipin (B. subtilis) in the cytosol. anteisoheptadecanoyl-cardiolipin synthase, encoded by peg_810.
- 2 Diisoheptadecanoylphosphatidylglycerol <-> Isoheptadecanoylcardiolipin (B. subtilis) + Glycerol in the cytosol. isoheptadecanoyl-cardiolipin synthase, encoded by peg_810.
- Glycerol-3-phosphate + CDP-1,2-ditetradecanoylglycerol <-> CMP + Phosphatidylglycerophosphate ditetradecanoyl in the cytosol. Phosphatidylglycerol synthase (n-C14:0) (EC 2.7.8.5), encoded by peg_592.
- CDP-1,2-didodecanoylglycerol + Glycerol-3-phosphate <-> CMP + Phosphatidylglycerophosphate didodecanoyl in the cytosol. Phosphatidylglycerol synthase (n-C12:0) (EC 2.7.8.5), encoded by peg_592.
- Glycerol-3-phosphate + CDP-1,2-ditetradec-7-enoylglycerol <-> CMP + Phosphatidylglycerophosphate ditetradec-7-enoyl in the cytosol. Phosphatidylglycerol synthase (n-C14:1) (EC 2.7.8.5), encoded by peg_592.
- Octadecanoyl-ACP + Glycerol-3-phosphate -> 1-octadecanoyl-sn-glycerol 3-phosphate + ACP in the cytosol. glycerol-3-phosphate acyltransferase (C18:0) (EC 2.3.1.15), encoded by peg_388 and peg_1312.
- 2-Methylbutyryl-CoA + ACP <-> 2-methylbutyryl-ACP + CoA in the cytosol. 2-methylbutanoyl-CoA:[acyl-carrier-protein] transferase (EC 2.3.1.0), encoded by peg_416.
- H+ + 2-methylbutyryl-ACP + Malonyl-acyl-carrierprotein- -> 4-methyl-3-oxo-hexanoyl-ACP + CO2 + ACP in the cytosol. 4-methyl-3-oxo-hexanoyl-ACP:malonyl-[acyl-carrier-protein] C-acyltransferase (decarboxylating) (EC 2.3.1.0), encoded by peg_1311.
- Isovaleryl-CoA + ACP <-> CoA + isovaleryl-ACP in the cytosol. 3-methylbutanoyl-CoA:[acyl-carrier-protein] transferase (EC 2.3.1.0), encoded by peg_416.
- H+ + Malonyl-acyl-carrierprotein- + isovaleryl-ACP -> 5-methyl-3-oxo-hexanoyl-ACP + CO2 + ACP in the cytosol. 3-methylbutanoyl-ACP:malonyl-[acyl-carrier-protein] C-acyltransferase (decarboxylating) (EC 2.3.1.0), encoded by peg_1311.
- CoA + 14-methyl-hexa-decanoyl-ACP <-> fa12coa + ACP in the cytosol. 14-methyl-hexa-decanoyl-ACP:[acyl-carrier-protein] transferase (EC 2.3.1.0), encoded by peg_416.
- 1-anteisoheptadecanoyl-sn-glycerol 3-phosphate + fa12coa -> 1,2-dianteisoheptadecanoyl-sn-glycerol 3-phosphate + CoA in the cytosol. anteisoheptadecanoyl-1-acylglycerol-3-phosphate O-acyltransferase (EC 2.3.1.51), encoded by INITIAL.
- 1,2-dianteisoheptadecanoyl-sn-glycerol 3-phosphate + CTP <-> PPi + CDP-1,2-dianteisoheptadecanoylglycerol in the cytosol. anteisoheptadecanoyl-phosphatidate cytidylyltransferase (EC 2.7.7.41), encoded by peg_344.
- L-Serine + CDP-1,2-dianteisoheptadecanoylglycerol -> H+ + CMP + Dianteisoheptadecanoylphosphatidylserine in the cytosol. anteisoheptadecanoyl-CDPdiacylglycerol-serine O-phosphatidyltransferase (EC 2.7.8.8), encoded by peg_352.
- 2 H+ + Dianteisoheptadecanoylphosphatidylserine <-> Dianteisoheptadecanoylphosphatidylethanolamine + CO2 in the cytosol. anteisoheptadecanoyl-phosphatidylserine decarboxylase (EC 4.1.1.65), encoded by peg_353.
- Glycerol-3-phosphate + CDP-1,2-dianteisoheptadecanoylglycerol <-> Dianteisoheptadecanoylphosphatidylglycerophosphate + CMP in the cytosol. anteisoheptadecanoyl-CDPdiacylglycerol:sn-glycerol-3-phosphate 3-phosphatidyltransferase (EC 2.7.8.5), encoded by peg_592.
- Dianteisoheptadecanoylphosphatidylglycerophosphate + H2O -> H+ + Phosphate + Dianteisoheptadecanoylphosphatidylglycerol in the cytosol. anteisoheptadecanoyl-Phosphatidylglycerophosphate phosphohydrolase (EC 3.1.3.27), encoded by INITIAL.
- fa12coa + Glycerol-3-phosphate -> 1-anteisoheptadecanoyl-sn-glycerol 3-phosphate + CoA in the cytosol. anteisoheptadecanoyl-glycerol-3-phosphate O-acyltransferase (EC 2.3.1.15), encoded by peg_388 and peg_1312.
- 13-methyl-tetra-decanoyl-ACP + CoA <-> fa3coa + ACP in the cytosol. 13-methyl-tetra-decanoyl-ACP:[acyl-carrier-protein] transferase (EC 2.3.1.0), encoded by peg_416.
- fa3coa + Glycerol-3-phosphate -> 1-isopentadecanoyl-sn-glycerol 3-phosphate + CoA in the cytosol. isopentadecanoyl-glycerol-3-phosphate O-acyltransferase (EC 2.3.1.15), encoded by peg_388 and peg_1312.
- 15-methyl-hexa-decanoyl-ACP + CoA <-> fa11coa + ACP in the cytosol. 15-methyl-hexa-decanoyl-ACP:[acyl-carrier-protein] transferase (EC 2.3.1.0), encoded by peg_416.
- fa11coa + 1-isoheptadecanoyl-sn-glycerol 3-phosphate -> CoA + 1,2-diisoheptadecanoyl-sn-glycerol 3-phosphate in the cytosol. isoheptadecanoyl-1-acylglycerol-3-phosphate O-acyltransferase (EC 2.3.1.51), encoded by INITIAL.
- 1,2-diisoheptadecanoyl-sn-glycerol 3-phosphate + CTP <-> PPi + CDP-1,2-diisoheptadecanoylglycerol in the cytosol. isoheptadecanoyl-phosphatidate cytidylyltransferase (EC 2.7.7.41), encoded by peg_344.
- CDP-1,2-diisoheptadecanoylglycerol + L-Serine -> H+ + Diisoheptadecanoylphosphatidylserine + CMP in the cytosol. isoheptadecanoyl-CDPdiacylglycerol-serine O-phosphatidyltransferase (EC 2.7.8.8), encoded by peg_352.
- 2 H+ + Diisoheptadecanoylphosphatidylserine <-> Diisoheptadecanoylphosphatidylethanolamine + CO2 in the cytosol. isoheptadecanoyl-phosphatidylserine decarboxylase (EC 4.1.1.65), encoded by peg_353.
- CDP-1,2-diisoheptadecanoylglycerol + Glycerol-3-phosphate <-> Diisoheptadecanoylphosphatidylglycerophosphate + CMP in the cytosol. isoheptadecanoyl-CDPdiacylglycerol:sn-glycerol-3-phosphate 3-phosphatidyltransferase (EC 2.7.8.5), encoded by peg_592.
- Diisoheptadecanoylphosphatidylglycerophosphate + H2O -> H+ + Phosphate + Diisoheptadecanoylphosphatidylglycerol in the cytosol. isoheptadecanoyl-Phosphatidylglycerophosphate phosphohydrolase (EC 3.1.3.27), encoded by INITIAL.
- fa11coa + Glycerol-3-phosphate -> CoA + 1-isoheptadecanoyl-sn-glycerol 3-phosphate in the cytosol. isoheptadecanoyl-glycerol-3-phosphate O-acyltransferase (EC 2.3.1.15), encoded by peg_388 and peg_1312.
- CoA + 12-methyl-tridecanoyl-ACP <-> fa1coa + ACP in the cytosol. 12-methyl-tridecanoyl-ACP:[acyl-carrier-protein] transferase (EC 2.3.1.0), encoded by peg_416.
- fa1coa + Glycerol-3-phosphate -> CoA + 1-isotetradecanoyl-sn-glycerol 3-phosphate in the cytosol. isotetradecanoyl-glycerol-3-phosphate O-acyltransferase (EC 2.3.1.15), encoded by peg_388 and peg_1312.
- 12-methyl-tetra-decanoyl-ACP + CoA <-> fa4coa + ACP in the cytosol. 12-methyl-tetra-decanoyl-ACP:[acyl-carrier-protein] transferase (EC 2.3.1.0), encoded by peg_416.
- fa4coa + Glycerol-3-phosphate -> CoA + 1-anteisopentadecanoyl-sn-glycerol 3-phosphate in the cytosol. anteisopentadecanoyl-glycerol-3-phosphate O-acyltransferase (EC 2.3.1.15), encoded by peg_388 and peg_1312.
- 14-methyl-pentadecanoyl-ACP + CoA <-> ACP + fa6coa in the cytosol. 14-methyl-pentadecanoyl-ACP:[acyl-carrier-protein] transferase (EC 2.3.1.0), encoded by peg_416.
- Glycerol-3-phosphate + fa6coa -> CoA + 1-isohexadecanoyl-sn-glycerol 3-phosphate in the cytosol. isohexadecanoyl-glycerol-3-phosphate O-acyltransferase (EC 2.3.1.15), encoded by peg_388 and peg_1312.
- Myristoyl-ACP + CoA <-> Myristoyl-CoA + ACP in the cytosol. tetradecanoyl-ACP:[acyl-carrier-protein] transferase, encoded by peg_416.
- Myristoyl-CoA + Glycerol-3-phosphate -> CoA + 1-tetradecanoyl-sn-glycerol 3-phosphate in the cytosol. myristoyl-glycerol-3-phosphate O-acyltransferase (EC 2.3.1.15), encoded by peg_388 and peg_1312.
- Octodecanoyl-ACP + CoA <-> strcoa + ACP in the cytosol. stearyl-ACP:[acyl-carrier-protein] transferase (EC 2.3.1.3), encoded by peg_416.
- strcoa + 1-octadecanoyl-sn-glycerol 3-phosphate -> CoA + 1,2-dioctadecanoyl-sn-glycerol 3-phosphate in the cytosol. stearoyl-1-acylglycerol-3-phosphate O-acyltransferase (EC 2.3.1.51), encoded by GAP.
- CTP + 1,2-dioctadecanoyl-sn-glycerol 3-phosphate <-> PPi + CDP-1,2-dioctadecanoylglycerol in the cytosol. CDP-diacylglycerol synthetase (n-C18:0) (EC 2.7.7.41), encoded by peg_344.
- L-Serine + CDP-1,2-dioctadecanoylglycerol -> phosphatidylserine dioctadecanoyl + H+ + CMP in the cytosol. Phosphatidylserine syntase (n-C18:0) (EC 2.7.8.8), encoded by peg_352.
- phosphatidylserine dioctadecanoyl + 2 H+ <-> CO2 + phosphatidylethanolamine dioctadecanoyl in the cytosol. Phosphatidylserine decarboxylase (n-C18:0) (EC 4.1.1.65), encoded by peg_353.
- Isobutyryl-CoA + ACP <-> CoA + isobutyryl-ACP in the cytosol. 2-methylpropionyl-CoA:[acyl-carrier-protein] transferase (EC 2.3.1.0), encoded by peg_416.
- H+ + Malonyl-acyl-carrierprotein- + isobutyryl-ACP -> 4-methyl-3-oxo-pentanoyl-ACP + CO2 + ACP in the cytosol. 2-methylpropionyl-ACP:malonyl-[acyl-carrier-protein] C-acyltransferase (decarboxylating) (EC 2.3.1.0), encoded by peg_1311.
- H+ + NADPH + 4-methyl-3-oxo-pentanoyl-ACP <-> NADP + 4-methyl-3-hydroxy-pentanoyl-ACP in the cytosol. 4-methyl-3-oxo-pentanoyl-ACP:NADP+ oxidoreductase (EC 1.1.1.0), encoded by peg_415 or peg_1358.
- 4-methyl-3-hydroxy-pentanoyl-ACP <-> 4-methyl-trans-pent-2-enoyl-ACP + H2O in the cytosol. 4-methyl-3-hydroxy-pentanoyl-ACP hydro-lyase (EC 4.2.1.0), encoded by peg_51.
- H+ + 4-methyl-trans-pent-2-enoyl-ACP + NADH -> NAD + 4-methyl-pentanoyl-ACP in the cytosol. 4-methyl-trans-pent-2-enoyl-ACP:NAD+ oxidoreductase (A-specific) (EC 1.3.1.0), encoded by peg_1587.
- H+ + 4-methyl-pentanoyl-ACP + Malonyl-acyl-carrierprotein- -> 6-methyl-3-oxo-heptanoyl-ACP + CO2 + ACP in the cytosol. 4-methyl-pentanoyl-ACP:malonyl-[acyl-carrier-protein] C-acyltransferase (decarboxylating) (EC 2.3.1.0), encoded by peg_1311.
- H+ + NADPH + 6-methyl-3-oxo-heptanoyl-ACP <-> NADP + 6-methyl-3-hydroxy-heptanoyl-ACP in the cytosol. 6-methyl-3-oxo-heptanoyl-ACP:NADP+ oxidoreductase (EC 1.1.1.0), encoded by peg_415 or peg_1358.
- 6-methyl-3-hydroxy-heptanoyl-ACP <-> 6-methyl-trans-hept-2-enoyl-ACP + H2O in the cytosol. 6-methyl-3-hydroxy-heptanoyl-ACP hydro-lyase (EC 4.2.1.0), encoded by peg_51.
- H+ + NADH + 6-methyl-trans-hept-2-enoyl-ACP -> NAD + 6-methyl-heptanoyl-ACP in the cytosol. 6-methyl-trans-hept-2-enoyl-ACP:NAD+ oxidoreductase (A-specific) (EC 1.3.1.0), encoded by peg_1587.
- H+ + Malonyl-acyl-carrierprotein- + 6-methyl-heptanoyl-ACP -> 8-methyl-3-oxo-nonanoyl-ACP + CO2 + ACP in the cytosol. 6-methyl-heptanoyl-ACP:malonyl-[acyl-carrier-protein] C-acyltransferase (decarboxylating) (EC 2.3.1.0), encoded by peg_1311.
- H+ + NADPH + 8-methyl-3-oxo-nonanoyl-ACP <-> NADP + 8-methyl-3-hydroxy-nonanoyl-ACP in the cytosol. 8-methyl-3-oxo-nonanoyl-ACP:NADP+ oxidoreductase (EC 1.1.1.0), encoded by peg_415 or peg_1358.
- 8-methyl-3-hydroxy-nonanoyl-ACP <-> H2O + 8-methyl-trans-non-2-enoyl-ACP in the cytosol. 8-methyl-3-hydroxy-nonanoyl-ACP hydro-lyase (EC 4.2.1.0), encoded by peg_51.
- H+ + NADH + 8-methyl-trans-non-2-enoyl-ACP -> NAD + 8-methyl-nonanoyl-ACP in the cytosol. 8-methyl-trans-non-2-enoyl-ACP:NAD+ oxidoreductase (A-specific) (EC 1.3.1.0), encoded by peg_1587.
- H+ + Malonyl-acyl-carrierprotein- + 8-methyl-nonanoyl-ACP -> 10-methyl-3-oxo-undecanoyl-ACP + CO2 + ACP in the cytosol. 8-methyl-nonanoyl-ACP:malonyl-[acyl-carrier-protein] C-acyltransferase (decarboxylating) (EC 2.3.1.0), encoded by peg_1311.
- H+ + NADPH + 10-methyl-3-oxo-undecanoyl-ACP <-> NADP + 10-methyl-3-hydroxy-undecanoyl-ACP in the cytosol. 10-methyl-3-oxo-undecanoyl-ACP:NADP+ oxidoreductase (EC 1.1.1.0), encoded by peg_415 or peg_1358.
- 10-methyl-3-hydroxy-undecanoyl-ACP <-> 10-methyl-trans-undec-2-enoyl-ACP + H2O in the cytosol. 10-methyl-3-hydroxy-undecanoyl-ACP hydro-lyase (EC 4.2.1.0), encoded by peg_51.
- H+ + NADH + 10-methyl-trans-undec-2-enoyl-ACP -> NAD + 10-methyl-undecanoyl-ACP in the cytosol. 10-methyl-trans-undec-2-enoyl-ACP:NAD+ oxidoreductase (A-specific) (EC 1.3.1.0), encoded by peg_1587.
- H+ + 10-methyl-undecanoyl-ACP + Malonyl-acyl-carrierprotein- -> 12-methyl-3-oxo-tridecanoyl-ACP + CO2 + ACP in the cytosol. 10-methyl-undecanoyl-ACP:malonyl-[acyl-carrier-protein] C-acyltransferase (decarboxylating) (EC 2.3.1.0), encoded by peg_1311.
- H+ + NADPH + 12-methyl-3-oxo-tridecanoyl-ACP <-> NADP + 12-methyl-3-hydroxy-tridecanoyl-ACP in the cytosol. 12-methyl-3-oxo-tridecanoyl-ACP:NADP+ oxidoreductase (EC 1.1.1.0), encoded by peg_415 or peg_1358.
- 12-methyl-3-hydroxy-tridecanoyl-ACP <-> 12-methyl-trans-tridec-2-enoyl-ACP + H2O in the cytosol. 12-methyl-3-hydroxy-tridecanoyl-ACP hydro-lyase (EC 4.2.1.0), encoded by peg_51.
- H+ + NADH + 12-methyl-trans-tridec-2-enoyl-ACP -> NAD + 12-methyl-tridecanoyl-ACP in the cytosol. 12-methyl-trans-tridec-2-enoyl-ACP:NAD+ oxidoreductase (A-specific) (EC 1.3.1.0), encoded by peg_1587.
- H+ + Malonyl-acyl-carrierprotein- + 12-methyl-tridecanoyl-ACP -> 14-methyl-3-oxo-pentadecanoyl-ACP + CO2 + ACP in the cytosol. 12-methyl-tridecanoyl-ACP:malonyl-[acyl-carrier-protein] C-acyltransferase (decarboxylating) (EC 2.3.1.0), encoded by peg_1311.
- H+ + NADPH + 14-methyl-3-oxo-pentadecanoyl-ACP <-> NADP + 14-methyl-3-hydroxy-pentadecanoyl-ACP in the cytosol. 14-methyl-3-oxo-pentadecanoyl-ACP:NADP+ oxidoreductase (EC 1.1.1.0), encoded by peg_415 or peg_1358.
- 14-methyl-3-hydroxy-pentadecanoyl-ACP <-> H2O + 14-methyl-trans-pentadec-2-enoyl-ACP in the cytosol. 14-methyl-3-hydroxy-pentadecanoyl-ACP hydro-lyase (EC 4.2.1.0), encoded by peg_51.
- H+ + NADH + 14-methyl-trans-pentadec-2-enoyl-ACP -> 14-methyl-pentadecanoyl-ACP + NAD in the cytosol. 14-methyl-trans-pentadec-2-enoyl-ACP:NAD+ oxidoreductase (A-specific) (EC 1.3.1.0), encoded by peg_1587.
- H+ + NADPH + 5-methyl-3-oxo-hexanoyl-ACP <-> NADP + 5-methyl-3-hydroxy-hexanoyl-ACP in the cytosol. 5-methyl-3-oxo-hexanoyl-ACP:NADP+ oxidoreductase (EC 1.1.1.0), encoded by peg_415 or peg_1358.
- 5-methyl-3-hydroxy-hexanoyl-ACP <-> H2O + 5-methyl-trans-hex-2-enoyl-ACP in the cytosol. 5-methyl-3-hydroxy-hexanoyl-ACP hydro-lyase (EC 4.2.1.0), encoded by peg_51.
- H+ + NADH + 5-methyl-trans-hex-2-enoyl-ACP -> NAD + 5-methyl-hexanoyl-ACP in the cytosol. 5-methyl-trans-hex-2-enoyl-ACP:NAD+ oxidoreductase (A-specific) (EC 1.3.1.0), encoded by peg_1587.
- H+ + 5-methyl-hexanoyl-ACP + Malonyl-acyl-carrierprotein- -> 7-methyl-3-oxo-octanoyl-ACP + CO2 + ACP in the cytosol. 5-methyl-hexanoyl-ACP:malonyl-[acyl-carrier-protein] C-acyltransferase (decarboxylating) (EC 2.3.1.0), encoded by peg_1311.
- H+ + 7-methyl-3-oxo-octanoyl-ACP + NADPH <-> NADP + 7-methyl-3-hydroxy-octanoyl-ACP in the cytosol. 7-methyl-3-oxo-octanoyl-ACP:NADP+ oxidoreductase (EC 1.1.1.0), encoded by peg_415 or peg_1358.
- 7-methyl-3-hydroxy-octanoyl-ACP <-> H2O + 7-methyl-trans-oct-2-enoyl-ACP in the cytosol. 7-methyl-3-hydroxy-octanoyl-ACP hydro-lyase (EC 4.2.1.0), encoded by peg_51.
- H+ + NADH + 7-methyl-trans-oct-2-enoyl-ACP -> NAD + 7-methyl-octanoyl-ACP in the cytosol. 7-methyl-trans-oct-2-enoyl-ACP:NAD+ oxidoreductase (A-specific) (EC 1.3.1.0), encoded by peg_1587.
- H+ + 7-methyl-octanoyl-ACP + Malonyl-acyl-carrierprotein- -> 9-methyl-3-oxo-decanoyl-ACP + CO2 + ACP in the cytosol. 7-methyl-octanoyl-ACP:malonyl-[acyl-carrier-protein] C-acyltransferase (decarboxylating) (EC 2.3.1.0), encoded by peg_1311.
- H+ + 9-methyl-3-oxo-decanoyl-ACP + NADPH <-> NADP + 9-methyl-3-hydroxy-decanoyl-ACP in the cytosol. 9-methyl-3-oxo-decanoyl-ACP:NADP+ oxidoreductase (EC 1.1.1.0), encoded by peg_415 or peg_1358.
- 9-methyl-3-hydroxy-decanoyl-ACP <-> 9-methyl-trans-dec-2-enoyl-ACP + H2O in the cytosol. 9-methyl-3-hydroxy-decanoyl-ACP hydro-lyase (EC 4.2.1.0), encoded by peg_51.
- H+ + NADH + 9-methyl-trans-dec-2-enoyl-ACP -> 9-methyl-decanoyl-ACP + NAD in the cytosol. 9-methyl-trans-dec-2-enoyl-ACP:NAD+ oxidoreductase (A-specific) (EC 1.3.1.0), encoded by peg_1587.
- 9-methyl-decanoyl-ACP + H+ + Malonyl-acyl-carrierprotein- -> 11-methyl-3-oxo-dodecanoyl-ACP + CO2 + ACP in the cytosol. 9-methyl-decanoyl-ACP:malonyl-[acyl-carrier-protein] C-acyltransferase (decarboxylating) (EC 2.3.1.0), encoded by peg_1311.
- H+ + NADPH + 11-methyl-3-oxo-dodecanoyl-ACP <-> NADP + 11-methyl-3-hydroxy-dodecanoyl-ACP in the cytosol. 11-methyl-3-oxo-dodecanoyl-ACP:NADP+ oxidoreductase (EC 1.1.1.0), encoded by peg_415 or peg_1358.
- 11-methyl-3-hydroxy-dodecanoyl-ACP <-> 11-methyl-trans-dodec-2-enoyl-ACP + H2O in the cytosol. 11-methyl-3-hydroxy-dodecanoyl-ACP hydro-lyase (EC 4.2.1.0), encoded by peg_51.
- H+ + 11-methyl-trans-dodec-2-enoyl-ACP + NADH -> NAD + 11-methyl-dodecanoyl-ACP in the cytosol. 11-methyl-trans-dodec-2-enoyl-ACP:NAD+ oxidoreductase (A-specific) (EC 1.3.1.0), encoded by peg_1587.
- H+ + 11-methyl-dodecanoyl-ACP + Malonyl-acyl-carrierprotein- -> 13-methyl-3-oxo-tetra-decanoyl-ACP + CO2 + ACP in the cytosol. 11-methyl-dodecanoyl-ACP:malonyl-[acyl-carrier-protein] C-acyltransferase (decarboxylating) (EC 2.3.1.0), encoded by peg_1311.
- H+ + NADPH + 13-methyl-3-oxo-tetra-decanoyl-ACP <-> NADP + 13-methyl-3-hydroxy-tetra-decanoyl-ACP in the cytosol. 13-methyl-3-oxo-tetra-decanoyl-ACP:NADP+ oxidoreductase (EC 1.1.1.0), encoded by peg_415 or peg_1358.
- 13-methyl-3-hydroxy-tetra-decanoyl-ACP <-> H2O + 13-methyl-trans-tetra-dec-2-enoyl-ACP in the cytosol. 13-methyl-3-hydroxy-tetra-decanoyl-ACP hydro-lyase (EC 4.2.1.0), encoded by peg_51.
- H+ + NADH + 13-methyl-trans-tetra-dec-2-enoyl-ACP -> 13-methyl-tetra-decanoyl-ACP + NAD in the cytosol. 13-methyl-trans-tetra-dec-2-enoyl-ACP:NAD+ oxidoreductase (A-specific) (EC 1.3.1.0), encoded by peg_1587.
- H+ + 13-methyl-tetra-decanoyl-ACP + Malonyl-acyl-carrierprotein- -> 15-methyl-3-oxo-hexa-decanoyl-ACP + CO2 + ACP in the cytosol. 13-methyl-tetra-decanoyl-ACP:malonyl-[acyl-carrier-protein] C-acyltransferase (decarboxylating) (EC 2.3.1.0), encoded by peg_1311.
- H+ + NADPH + 15-methyl-3-oxo-hexa-decanoyl-ACP <-> NADP + 15-methyl-3-hydroxy-hexa-decanoyl-ACP in the cytosol. 15-methyl-3-oxo-hexa-decanoyl-ACP:NADP+ oxidoreductase (EC 1.1.1.0), encoded by peg_415 or peg_1358.
- 15-methyl-3-hydroxy-hexa-decanoyl-ACP <-> 15-methyl-trans-hexa-dec-2-enoyl-ACP + H2O in the cytosol. 15-methyl-3-hydroxy-hexa-decanoyl-ACP hydro-lyase (EC 4.2.1.0), encoded by peg_51.
- H+ + NADH + 15-methyl-trans-hexa-dec-2-enoyl-ACP -> 15-methyl-hexa-decanoyl-ACP + NAD in the cytosol. 15-methyl-trans-hexa-dec-2-enoyl-ACP:NAD+ oxidoreductase (A-specific) (EC 1.3.1.0), encoded by peg_1587.
- H+ + 4-methyl-3-oxo-hexanoyl-ACP + NADPH <-> NADP + 4-methyl-3-hydroxy-hexanoyl-ACP in the cytosol. 4-methyl-3-oxo-hexanoyl-ACP:NADP+ oxidoreductase (EC 1.1.1.0), encoded by peg_415 or peg_1358.
- 4-methyl-3-hydroxy-hexanoyl-ACP <-> H2O + 4-methyl-trans-hex-2-enoyl-ACP in the cytosol. 4-methyl-3-hydroxy-hexanoyl-ACP hydro-lyase (EC 4.2.1.0), encoded by peg_51.
- H+ + NADH + 4-methyl-trans-hex-2-enoyl-ACP -> 4-methyl-hexanoyl-ACP + NAD in the cytosol. 4-methyl-trans-hex-2-enoyl-ACP:NAD+ oxidoreductase (A-specific) (EC 1.3.1.0), encoded by peg_1587.
- H+ + 4-methyl-hexanoyl-ACP + Malonyl-acyl-carrierprotein- -> 6-methyl-3-oxo-octanoyl-ACP + CO2 + ACP in the cytosol. 4-methyl-hexanoyl-ACP:malonyl-[acyl-carrier-protein] C-acyltransferase (decarboxylating) (EC 2.3.1.0), encoded by peg_1311.
- H+ + NADPH + 6-methyl-3-oxo-octanoyl-ACP <-> NADP + 6-methyl-3-hydroxy-octanoyl-ACP in the cytosol. 6-methyl-3-oxo-octanoyl-ACP:NADP+ oxidoreductase (EC 1.1.1.0), encoded by peg_415 or peg_1358.
- 6-methyl-3-hydroxy-octanoyl-ACP <-> 6-methyl-trans-oct-2-enoyl-ACP + H2O in the cytosol. 6-methyl-3-hydroxy-octanoyl-ACP hydro-lyase (EC 4.2.1.0), encoded by peg_51.
- H+ + 6-methyl-trans-oct-2-enoyl-ACP + NADH -> NAD + 6-methyl-octanoyl-ACP in the cytosol. 6-methyl-trans-oct-2-enoyl-ACP:NAD+ oxidoreductase (A-specific) (EC 1.3.1.0), encoded by peg_1587.
- H+ + 6-methyl-octanoyl-ACP + Malonyl-acyl-carrierprotein- -> 8-methyl-3-oxo-decanoyl-ACP + CO2 + ACP in the cytosol. 6-methyl-octanoyl-ACP:malonyl-[acyl-carrier-protein] C-acyltransferase (decarboxylating) (EC 2.3.1.0), encoded by peg_1311.
- H+ + NADPH + 8-methyl-3-oxo-decanoyl-ACP <-> 8-methyl-3-hydroxy-decanoyl-ACP + NADP in the cytosol. 8-methyl-3-oxo-decanoyl-ACP:NADP+ oxidoreductase (EC 1.1.1.0), encoded by peg_415 or peg_1358.
- 8-methyl-3-hydroxy-decanoyl-ACP <-> 8-methyl-trans-dec-2-enoyl-ACP + H2O in the cytosol. 8-methyl-3-hydroxy-decanoyl-ACP hydro-lyase (EC 4.2.1.0), encoded by peg_51.
- H+ + NADH + 8-methyl-trans-dec-2-enoyl-ACP -> 8-methyl-decanoyl-ACP + NAD in the cytosol. 8-methyl-trans-dec-2-enoyl-ACP:NAD+ oxidoreductase (A-specific) (EC 1.3.1.0), encoded by peg_1587.
- H+ + 8-methyl-decanoyl-ACP + Malonyl-acyl-carrierprotein- -> 10-methyl-3-oxo-dodecanoyl-ACP + CO2 + ACP in the cytosol. 8-methyl-decanoyl-ACP:malonyl-[acyl-carrier-protein] C-acyltransferase (decarboxylating) (EC 2.3.1.0), encoded by peg_1311.
- H+ + NADPH + 10-methyl-3-oxo-dodecanoyl-ACP <-> 10-methyl-3-hydroxy-dodecanoyl-ACP + NADP in the cytosol. 10-methyl-3-oxo-dodecanoyl-ACP:NADP+ oxidoreductase (EC 1.1.1.0), encoded by peg_415 or peg_1358.
- 10-methyl-3-hydroxy-dodecanoyl-ACP <-> 10-methyl-trans-dodec-2-enoyl-ACP + H2O in the cytosol. 10-methyl-3-hydroxy-dodecanoyl-ACP hydro-lyase (EC 4.2.1.0), encoded by peg_51.
- 10-methyl-trans-dodec-2-enoyl-ACP + H+ + NADH -> NAD + 10-methyl-dodecanoyl-ACP in the cytosol. 10-methyl-trans-dodec-2-enoyl-ACP:NAD+ oxidoreductase (A-specific) (EC 1.3.1.0), encoded by peg_1587.